A KEGG organism pathway
Organism: Martelella sp. AD-3 (Prokaryotes > Bacteria > Alphaproteobacteria > Martelella)
The steps and any description are KEGG's general ones. This genome's genes are matched to them by orthology.

## Reaction sequence 1
1) D-Fructose 6-phosphate => D-Glucosamine 6-phosphate. L-Glutamine + D-Fructose 6-phosphate <=> L-Glutamate + D-Glucosamine 6-phosphate (R00768, EC 2.6.1.16). Catalysed by glutamine---fructose-6-phosphate transaminase (isomerizing): AZF01_09850, AZF01_15145.
2) D-Glucosamine 6-phosphate => alpha-D-Glucosamine 1-phosphate. alpha-D-Glucosamine 1-phosphate <=> D-Glucosamine 6-phosphate (R02060, EC 5.4.2.10). Catalysed by phosphoglucosamine mutase: glmM (AZF01_05235).
3) alpha-D-Glucosamine 1-phosphate => N-Acetyl-alpha-D-glucosamine 1-phosphate. Acetyl-CoA + alpha-D-Glucosamine 1-phosphate <=> CoA + N-Acetyl-alpha-D-glucosamine 1-phosphate (R05332, EC 2.3.1.157). Catalysed by bifunctional UDP-N-acetylglucosamine pyrophosphorylase / glucosamine-1-phosphate N-acetyltransferase: glmU (AZF01_09855).
4) N-Acetyl-alpha-D-glucosamine 1-phosphate => UDP-N-acetyl-alpha-D-glucosamine. UTP + N-Acetyl-alpha-D-glucosamine 1-phosphate <=> Diphosphate + UDP-N-acetyl-alpha-D-glucosamine (R00416, EC 2.7.7.23). Catalysed by bifunctional UDP-N-acetylglucosamine pyrophosphorylase / glucosamine-1-phosphate N-acetyltransferase: glmU.
5) UDP-N-acetyl-alpha-D-glucosamine => UDP-N-acetyl-3-(1-carboxyvinyl)-D-glucosamine. Phosphoenolpyruvate + UDP-N-acetyl-alpha-D-glucosamine <=> UDP-N-acetyl-3-(1-carboxyvinyl)-D-glucosamine + Orthophosphate (R00660, EC 2.5.1.7). Catalysed by UDP-N-acetylglucosamine 1-carboxyvinyltransferase: AZF01_01125.
6) UDP-N-acetyl-3-(1-carboxyvinyl)-D-glucosamine => UDP-N-acetylmuramate. UDP-N-acetylmuramate + NAD+ <=> UDP-N-acetyl-3-(1-carboxyvinyl)-D-glucosamine + NADH + H+ (R03191, EC 1.3.1.98). Catalysed by UDP-N-acetylmuramate dehydrogenase: AZF01_05785, AZF01_11385. Alternatively: UDP-N-acetylmuramate + NADP+ <=> UDP-N-acetyl-3-(1-carboxyvinyl)-D-glucosamine + NADPH + H+ (R03192, EC 1.3.1.98). Catalysed by UDP-N-acetylmuramate dehydrogenase: AZF01_05785, AZF01_11385.

## Reaction sequence 2
1) D-Glucose 1-phosphate => dTDP-glucose. dTTP + D-Glucose 1-phosphate <=> Diphosphate + dTDP-glucose (R02328, EC 2.7.7.24). Catalysed by glucose-1-phosphate thymidylyltransferase: AZF01_09180, AZF01_19020.
2) dTDP-glucose => dTDP-4-oxo-6-deoxy-D-glucose. dTDP-glucose <=> dTDP-4-oxo-6-deoxy-D-glucose + H2O (R06513, EC 4.2.1.46). Catalysed by dTDP-glucose 4,6-dehydratase: AZF01_09190, AZF01_19030.
3) dTDP-4-oxo-6-deoxy-D-glucose <=> dTDP-4-dehydro-beta-L-rhamnose (R06514, EC 5.1.3.13). Catalysed by dTDP-4-dehydrorhamnose 3,5-epimerase: AZF01_09195, AZF01_19035.
4) dTDP-4-dehydro-beta-L-rhamnose => dTDP-L-rhamnose. dTDP-L-rhamnose + NADP+ <=> dTDP-4-dehydro-beta-L-rhamnose + NADPH + H+ (R02777, EC 1.1.1.133). Catalysed by dTDP-4-dehydrorhamnose reductase: AZF01_09185, AZF01_19025.

## Reaction sequence 3
1) alpha-D-Glucose => alpha-D-Glucose 6-phosphate. ATP + alpha-D-Glucose <=> ADP + alpha-D-Glucose 6-phosphate (R01786, EC 2.7.1.2). Catalysed by glucokinase: AZF01_00055; glucokinase: AZF01_15350.
2) alpha-D-Glucose 6-phosphate => D-Glucose 1-phosphate. D-Glucose 1-phosphate <=> alpha-D-Glucose 6-phosphate (R00959, EC 5.4.2.2). Catalysed by phosphoglucomutase: AZF01_05470.
3) D-Glucose 1-phosphate => UDP-glucose. UTP + D-Glucose 1-phosphate <=> Diphosphate + UDP-glucose (R00289, EC 2.7.7.9). Catalysed by UTP--glucose-1-phosphate uridylyltransferase: AZF01_02985.

## Reaction sequence 4
1) alpha-D-Galactose => alpha-D-Galactose 1-phosphate. ATP + alpha-D-Galactose <=> ADP + alpha-D-Galactose 1-phosphate (R01092, EC 2.7.1.6). Catalysed by galactokinase: AZF01_16080.
2) alpha-D-Galactose 1-phosphate => UDP-alpha-D-galactose. UDP-glucose + alpha-D-Galactose 1-phosphate <=> D-Glucose 1-phosphate + UDP-alpha-D-galactose (R00955, EC 2.7.7.12). Catalysed by UDPglucose--hexose-1-phosphate uridylyltransferase: AZF01_16075.

## Reaction sequence 5
1) GDP-mannose => GDP-4-dehydro-6-deoxy-D-mannose. GDP-mannose <=> GDP-4-dehydro-6-deoxy-D-mannose + H2O (R00888, EC 4.2.1.47). Catalysed by GDPmannose 4,6-dehydratase: AZF01_09540.
2) GDP-4-dehydro-6-deoxy-D-mannose => GDP-L-fucose. GDP-L-fucose + NADP+ <=> GDP-4-dehydro-6-deoxy-D-mannose + NADPH + H+ (R05692, EC 1.1.1.271). Catalysed by GDP-L-fucose synthase: AZF01_09545.

## Reaction sequence 6
1) UDP-glucose => UDP-glucuronate. UDP-glucose + H2O + 2 NAD+ <=> UDP-glucuronate + 2 NADH + 2 H+ (R00286, EC 1.1.1.22). Catalysed by UDPglucose 6-dehydrogenase: AZF01_09135.
2) UDP-glucuronate <=> UDP-D-galacturonate (R01385, EC 5.1.3.6). Catalysed by UDP-glucuronate 4-epimerase: AZF01_16380.

## Reaction sequence 7 (genes listed for only part of it)
1) D-Ribulose 5-phosphate => D-Arabinose 5-phosphate. D-Arabinose 5-phosphate <=> D-Ribulose 5-phosphate (R01530, EC 5.3.1.13). Catalysed by arabinose-5-phosphate isomerase: AZF01_02995.
2) D-Arabinose 5-phosphate => 3-Deoxy-D-manno-octulosonate 8-phosphate. 3-Deoxy-D-manno-octulosonate 8-phosphate + Orthophosphate <=> Phosphoenolpyruvate + D-Arabinose 5-phosphate + H2O (R03254, EC 2.5.1.55). Catalysed by 2-dehydro-3-deoxyphosphooctonate aldolase (KDO 8-P synthase): AZF01_09705.
3) 3-Deoxy-D-manno-octulosonate 8-phosphate => 3-Deoxy-D-manno-octulosonate. Reaction R03350. No gene is listed for this step.
4) 3-Deoxy-D-manno-octulosonate => CMP-3-deoxy-D-manno-octulosonate. CTP + 3-Deoxy-D-manno-octulosonate <=> Diphosphate + CMP-3-deoxy-D-manno-octulosonate (R03351, EC 2.7.7.38). Catalysed by 3-deoxy-manno-octulosonate cytidylyltransferase (CMP-KDO synthetase): AZF01_14920.

## Reaction sequence 8 (genes listed for only part of it)
1) D-Fructose 6-phosphate <=> D-Mannose 6-phosphate. Reaction R00772. No gene is listed for this step.
2) D-Mannose 6-phosphate <=> D-Mannose 1-phosphate (R01818, EC 5.4.2.8). Catalysed by phosphomannomutase: AZF01_00715.
3) D-Mannose 1-phosphate => GDP-mannose. GTP + D-Mannose 1-phosphate <=> Diphosphate + GDP-mannose (R00885, EC 2.7.7.13). Catalysed by mannose-1-phosphate guanylyltransferase: cpsB (AZF01_00720), AZF01_02690.
4) GDP-mannose => GDP-4-dehydro-6-deoxy-D-mannose. Reaction R00888 (AZF01_09540), as in step 1 of reaction sequence 5.
5) GDP-4-dehydro-6-deoxy-D-mannose => GDP-4-amino-4,6-dideoxy-alpha-D-mannose. Reaction R10460. No gene is listed for this step.

## Further reactions
  Sedoheptulose 7-phosphate <=> D-glycero-beta-D-manno-Heptose 7-phosphate (R05645, EC 5.3.1.28). Catalysed by D-sedoheptulose 7-phosphate isomerase: AZF01_15355.
  Sedoheptulose 7-phosphate <=> D-glycero-alpha-D-manno-Heptose 7-phosphate (R09769, EC 5.3.1.28). Catalysed by D-sedoheptulose 7-phosphate isomerase: AZF01_15355.
  1,6-Anhydro-N-acetyl-beta-muramate => N-Acetylmuramic acid 6-phosphate. ATP + 1,6-Anhydro-N-acetyl-beta-muramate + H2O <=> ADP + N-Acetylmuramic acid 6-phosphate (R12755, EC 2.7.1.170). Catalysed by anhydro-N-acetylmuramic acid kinase: AZF01_07870.
  N-Acetyl-D-glucosamine => N-Acetyl-D-glucosamine 6-phosphate. ATP + N-Acetyl-D-glucosamine <=> ADP + N-Acetyl-D-glucosamine 6-phosphate (R01201, EC 2.7.1.59). Catalysed by N-acetylglucosamine kinase: AZF01_02875.
  UDP-N-acetyl-alpha-D-glucosamine <=> UDP-N-acetyl-D-mannosamine (R00420, EC 5.1.3.14). Catalysed by UDP-N-acetylglucosamine 2-epimerase (non-hydrolysing): AZF01_00780.
  UDP-glucose <=> UDP-alpha-D-galactose (R00291, EC 5.1.3.2). Catalysed by UDP-glucose 4-epimerase: AZF01_05175, AZF01_09170, AZF01_16065.
  D-Glucose 1-phosphate => ADP-glucose. ATP + D-Glucose 1-phosphate <=> Diphosphate + ADP-glucose (R00948, EC 2.7.7.27). Catalysed by glucose-1-phosphate adenylyltransferase: AZF01_05480.
  GDP-mannose => GDP-D-mannuronate. GDP-mannose + H2O + 2 NAD+ <=> GDP-D-mannuronate + 2 NADH + 2 H+ (R00880, EC 1.1.1.132). Catalysed by GDP-mannose 6-dehydrogenase: AZF01_02675.
  alpha-D-Glucose 6-phosphate <=> D-Fructose 6-phosphate (R13199, EC 5.3.1.9). Catalysed by glucose-6-phosphate isomerase: AZF01_20905.
  UDP-glucose => UDP-6-sulfoquinovose. UDP-glucose + Sulfite <=> UDP-6-sulfoquinovose + H2O (R05775, EC 3.13.1.1). Catalysed by UDP-sulfoquinovose synthase: AZF01_05185.
  D-Fructose => D-Fructose 6-phosphate. ATP + D-Fructose <=> ADP + D-Fructose 6-phosphate (R00760, EC 2.7.1.4). Catalysed by fructokinase: AZF01_15700.

This pathway is Biosynthesis of nucleotide sugars - Martelella sp. AD-3.
KEGG pathway maad01250
Class: Pathway map

## Modules complete in this genome
  UDP-Glc biosynthesis, Glc => UDP-Glc (M00549)
  UDP-Gal biosynthesis, Gal => UDP-Gal (M00554)
  dTDP-L-Rha biosynthesis, Glc-1P => dTDP-L-Rha (M00793)
  UDP-GlcNAc biosynthesis, prokaryotes, Fru-6P => UDP-GlcNAc (M00909)
  UDP-MurNAc biosynthesis, Fru-6P => UDP-MurNAc (M00995)
  GDP-L-Fuc biosynthesis, GDP-Man => GDP-L-Fuc (M01016)
  UDP-GlcA/GalA biosynthesis, UDP-Glc => UDP-GlcA => UDP-GalA (M00999)
